Porphyrin and chlorophyll metabolism in Limosilactobacillus ingluviei str. Autruche 4
Subsystem of Lactobacillus ingluviei str. Autruche 4 (Tjmoutinho/Lactobacillus), a genome-scale metabolic model of Limosilactobacillus ingluviei str. Autruche 4. It holds 17 reactions and 4 genes.
The model file names no subsystems; reactions are grouped by the subsystem or pathway that their identifiers have in BiGG, VMH, KEGG or MetaCyc, so a group may be only a fragment of its pathway.

- ATP + L-Glutamate + tRNA-Glu → PPi + AMP + H+ + L-Glutamyl-tRNA-Glu in the cytosol. L-Glutamate:tRNA(Glu) ligase (AMP-forming) (EC 6.1.1.17, 6.1.1.24), encoded by 1203076_._3_._peg_._1248.
- 2 H+ + Cobalt-precorrin 8 ⇌ Cobyrinate in the cytosol. precorrin-8X methylmutase (EC 5.4.1.2, 5.4.99.60), encoded by 1203076_._3_._peg_._1766.
- 3 H+ + Precorrin 8 ⇌ Hydrogenobyrinate in the cytosol. Precorrin 8X 11,12-methylmutase (EC 5.4.1.2, 5.4.99.61), encoded by 1203076_._3_._peg_._1766.
- Protoporphyrin + Fe2+ ⇌ Heme + 2 H+ in the cytosol. protoheme ferro-lyase (protoporphyrin-forming) (EC 4.99.1.1), encoded by 1203076_._3_._peg_._1411.
- ATP + H+ + Cobinamide → Triphosphate + Adenosyl cobinamide in the cytosol. ATP:cobinamide Cobeta-adenosyltransferase (EC 2.5.1.17), no gene assigned.
- ATP + Adenosyl cobinamide ⇌ ADP + H+ + Adenosyl cobinamide phosphate in the cytosol. Adenosyl cobinamide kinase (EC 2.7.1.156), encoded by 1203076_._3_._peg_._1456.
- GTP + Adenosyl cobinamide ⇌ GDP + H+ + Adenosyl cobinamide phosphate in the cytosol. rxn04413 (EC 2.7.1.156), encoded by 1203076_._3_._peg_._1456.
- GTP + Adenosyl cobinamide phosphate → PPi + H+ + Adenosylcobinamide-GDP in the cytosol. Adenosyl cobinamide phosphate guanyltransferase (EC 2.7.7.62), no gene assigned.
- alpha-Ribazole + Adenosylcobinamide-GDP → H+ + GMP + Calomide in the cytosol. Adenosylcobalamin 5'-phosphate synthase (EC 2.7.8.26), no gene assigned.
- 6 H2O + 2 Protoporphyrin → 3 O2 + 2 ProtoporphyrinogenIX in the cytosol. Protoporphyrinogen-IX:oxygen oxidoreductase (EC 1.3.3.4), no gene assigned.
- 2 H2O + 2 CO2 + ProtoporphyrinogenIX → O2 + 2 H+ + CoproporphyrinogenIII in the cytosol. Coproporphyrinogen:oxygen oxidoreductase(decarboxylating) (EC 1.3.3.3), no gene assigned.
- 4 CO2 + CoproporphyrinogenIII → 4 H+ + UroporphyrinogenIII in the cytosol. Uroporphyrinogen-III carboxy-lyase (EC 4.1.1.37), no gene assigned.
- 2 S-Adenosyl-L-methionine + UroporphyrinogenIII → 2 S-Adenosyl-homocysteine + H+ + Precorrin 2 in the cytosol. S-Adenosyl-L-methionine:uroporphyrin-III C-methyltransferase (EC 2.1.1.107), no gene assigned.
- NAD + Precorrin 2 → NADH + 2 H+ + Sirohydrochlorin in the cytosol. S-Adenosyl-L-methionine:uroporphyrin-III C-methyltransferase (EC 1.3.1.76), no gene assigned.
- Sirohydrochlorin + Fe2+ → 2 H+ + Siroheme in the cytosol. S-Adenosyl-L-methionine:uroporphyrin-III C-methyltransferase (EC 4.99.1.4), no gene assigned.
- Nicotinate ribonucleotide + Dimethylbenzimidazole → H+ + Niacin + alpha-Ribazole 5'-phosphate in the cytosol. Nicotinate-nucleotide:dimethylbenzimidazole phospho-D-ribosyltransferase (EC 2.4.2.21), no gene assigned.
- H2O + alpha-Ribazole 5'-phosphate → Phosphate + alpha-Ribazole in the cytosol. alpha-ribazole 5-phosphate phosphatase (EC 3.1.3.73), no gene assigned.

Genes: 1203076_._3_._peg_._1248, 1203076_._3_._peg_._1456, 1203076_._3_._peg_._1766, 1203076_._3_._peg_._1411